AGORA2 Lactobacillus plantarum UCMA 3037: Purine catabolism
Organism: Lactobacillus plantarum UCMA 3037
10 reactions and 11 genes.
Reactions are grouped by the subsystem they have in other AGORA2 strains.

1. 5aizc decarboxylase, EC 4.1.1.21
   5-amino-1-(5-phospho-D-ribosyl)imidazole-4-carboxylate + H+ → 5-amino-1-(5-phospho-D-ribosyl)imidazole + CO2  (cytoplasm)
   Genes: ((H073_RS12055 or H073_RS08600) and H073_RS08595) or H073_RS08600 or H073_RS12055 or H073_RS08595
   MetaNetX MNXR81638

2. 5-Hydroxyisourate amidohydrolase
   5-Hydroxyisourate + H2O ⇌ 5-Hydroxy-2-oxo-4-ureido-2,5-dihydro-1H-imidazole-5-carboxylate + H+  (cytoplasm)
   Genes: WP_003645877.1 or H073_RS08700

3. adenosine hydrolase, EC 3.2.2.8
   Adenosine + H2O → Adenine + D-ribose  (cytoplasm)
   Genes: H073_RS13355 or H073_RS14300
   MetaNetX MNXR68287

4. Purine-Nucleoside Phosphorylase (Deoxyadenosine), EC 2.4.2.1
   2-deoxyadenosine + phosphate ⇌ 2-Deoxy-D-ribose 1-phosphate + Adenine  (cytoplasm)
   Genes: WP_003646319.1
   Rhea 27745; KEGG R02557; MetaNetX MNXR103344

5. Purine-Nucleoside Phosphorylase (Deoxyguanosine), EC 2.4.2.1, 2.4.2.4
   Deoxyguanosine + phosphate ⇌ 2-Deoxy-D-ribose 1-phosphate + Guanine  (cytoplasm)
   Genes: WP_003646319.1
   Rhea 27741; KEGG R01969; MetaNetX MNXR103346

6. Purine-Nucleoside Phosphorylase (Deoxyinosine), EC 2.4.2.1, 2.4.2.4
   Deoxyinosine + phosphate ⇌ 2-Deoxy-D-ribose 1-phosphate + Hypoxanthine  (cytoplasm)
   Genes: WP_003646319.1
   Rhea 27753; KEGG R02748; MetaNetX MNXR103348

7. Purine-Nucleoside Phosphorylase (Inosine), EC 2.4.2.1, 2.4.2.15
   Inosine + phosphate ⇌ Hypoxanthine + alpha-D-Ribose 1-phosphate  (cytoplasm)
   Genes: WP_003646319.1
   Rhea 27649; KEGG R01863; MetaNetX MNXR103347

8. Purine nucleoside:orthophosphate ribosyltransferase
   Nebularine + phosphate ⇌ Purine + alpha-D-Ribose 1-phosphate  (cytoplasm)
   Genes: WP_003646319.1

9. Purine-Nucleoside Phosphorylase (Guanosine), EC 2.4.2.1, 2.4.2.15
   Guanosine + phosphate ⇌ Guanine + alpha-D-Ribose 1-phosphate  (cytoplasm)
   Genes: WP_003646319.1
   Rhea 13236; KEGG R02147; MetaNetX MNXR103345

10. xanthine phosphoribosyltransferase, EC 2.4.2.22, 2.4.2.8
   5-Phospho-alpha-D-ribose 1-diphosphate + Xanthine → Diphosphate + Xanthosine 5-phosphate  (cytoplasm)
   Genes: H073_RS14000 or C7M33_RS10985 [WP_003641335.1] or H073_RS12065
   KEGG R02142; MetaNetX MNXR105243